1311573.5 (emmamglass/PATHGENN): One carbon pool by folate
Organism: Helicobacter pylori UM032
4 reactions and 4 genes.
The model file names no subsystems; reactions are grouped by the subsystem or pathway that their identifiers have in BiGG, VMH, KEGG or MetaCyc, so a group may be only a fragment of its pathway.
Identifiers like hey:MWE_0941 are KEGG genes, often of other species, which seem to stand in for this genome's matching genes.

reaction | equation | compartment | EC | gene rule | PMID
rxn35246_c: Methenyltetrahydrofolate Cyclohydrolase | 10-Formyltetrahydrofolate + H+ <-> 5-10-Methenyltetrahydrofolate + H2O | cytosol | 3.5.4.9 | hey:MWE_0941 | -
rxn32777_c: Methylenetetrahydrofolate Dehydrogenase (Nadp+) | NADPH + 5-10-Methenyltetrahydrofolate <-> 5-10-Methylenetetrahydrofolate + NADP | cytosol | 1.5.1.5 | hey:MWE_0941 | -
rxn30128_c: 10-Formyltetrahydrofolate:L-methionyl-tRNA N-formyltransferase | L-Methionyl-tRNA + 10-Formyltetrahydrofolate <-> N-Formylmethionyl-tRNA + H+ + Tetrahydrofolate | cytosol | 2.1.2.9 | hpyr:K747_05330 or exm:U719_10860 | -
rxn32228_c: 5-Formyltetrahydrofolate Cyclo-Ligase | 5-Formyltetrahydrofolate + ATP -> ADP + Phosphate + 5-10-Methenyltetrahydrofolate | cytosol | 6.3.3.2 | hpyr:K747_08015 | -